One subsystem of GCA_900200035.1 (dienerlab/2026_strain_course), a genome-scale metabolic model of an organism or community that the file does not name: 5 reactions and 8 genes.

reaction | equation | compartment | EC | gene rule | PMID
hydrogen-carbonate:L-glutamine amido-ligase (ADP-forming, carbamate-phosphorylating) | H2O + 2 ATP + L-Glutamine + H2CO3 => Phosphate + 2 H+ + 2 ADP + L-Glutamate + Carbamoylphosphate | cytosol | 6.3.5.5 | FZTC01000014_1_190 and FZTC01000014_1_191 | -
N2-succinyl-L-ornithine:2-oxoglutarate 5-aminotransferase | 2-Oxoglutarate + N2-Succinyl-L-ornithine <=> L-Glutamate + N-Succinyl-L-glutamate 5-semialdehyde | cytosol | 2.6.1.81 | FZTC01000017_1_302 or FZTC01000034_1_237 or FZTC01000052_1_25 or FZTC01000052_1_95 | -
L-Citrulline:L-aspartate ligase (AMP-forming) | ATP + L-Aspartate + Citrulline => PPi + 2 H+ + AMP + L-Argininosuccinate | cytosol | 6.3.4.5 | FZTC01000045_1_59 | -
2-(Nomega-L-arginino)succinate arginine-lyase (fumarate-forming) | L-Argininosuccinate <=> Fumarate + L-Arginine | cytosol | 4.3.2.1 | FZTC01000006_1_85 | -
rxn07456 | NH3 + 2 ATP + H2CO3 => Phosphate + 2 H+ + 2 ADP + Carbamoylphosphate | cytosol | 6.3.5.5 | FZTC01000014_1_190 and FZTC01000014_1_191 | -

Genes: FZTC01000014_1_190, FZTC01000014_1_191, FZTC01000006_1_85, FZTC01000045_1_59, FZTC01000017_1_302, FZTC01000034_1_237, FZTC01000052_1_25, FZTC01000052_1_95

Subsystem: ARGSYN-SUCC-PWY